Pyruvate metabolism in an organism or community that the file does not name
Subsystem of SRR9220113.asm1 (Gibbons-Lab/2021_microbiome_course_data), a genome-scale metabolic model of an organism or community that the file does not name. It holds 20 reactions and 46 genes.
The model file names no subsystems; reactions are grouped by the subsystem or pathway that their identifiers have in BiGG, VMH, KEGG or MetaCyc, so a group may be only a fragment of its pathway.

- Acetate + ATP ⇌ Acetyl-adenylate + Diphosphate in the cytosol. AADb, encoded by k141_54_135.
- Acetyl-adenylate + CoA ⇌ Acetyl-CoA + AMP in the cytosol. AADa, encoded by k141_54_135.
- Acetaldehyde + CoA + NAD+ ⇌ Acetyl-CoA + H+ + NADH in the cytosol. Acetaldehyde dehydrogenase (acetylating) (EC 1.2.1.10), encoded by k141_133_23 or k141_159_14 or k141_282_10 or k141_320_43.
- Acetyl-CoA + Phosphate ⇌ Acetyl phosphate + CoA in the cytosol. Phosphotransacetylase (EC 2.3.1.8), encoded by k141_143_4 or k141_144_110 or k141_320_46.
- Acetate + ATP ⇌ Acetyl phosphate + ADP in the cytosol. Acetate kinase (EC 2.7.2.1, 2.7.2.15), encoded by k141_144_109 or k141_149_9 or k141_156_41 or k141_250_20.
- Acetate + Succinyl-CoA ⇌ Acetyl-CoA + Succinate in the cytosol. Succinyl-CoA:acetate CoA transferase (EC 2.8.3.18), encoded by k141_139_4.
- Hydroxy ethyl Thiamin diphosphate + Lipoamide ⇌ S-Acetyldihydrolipoamide + Thiamine diphosphate in the cytosol. 2-alpha-Hydroxyethylthiamine diphosphate lipoamide, encoded by k141_289_23.
- Acetate + ATP + CoA → Acetyl-CoA + AMP + Diphosphate in the cytosol. Acetyl-CoA synthetase (EC 6.2.1.1), encoded by k141_54_135.
- L-Lactaldehyde + NAD+ ⇌ H+ + Methylglyoxal + NADH in the cytosol. Alcohol dehydrogenase (L-lactaldehyde) (EC 1.1.1.21, 1.1.1.6, 1.1.1.78), encoded by k141_118_28 or k141_282_15.
- Acetol cytosol + H+ + NADPH → (S)-Propane-1,2-diol + NADP+ in the cytosol. Aldose reductase (acetol), encoded by k141_133_24 or k141_149_3.
- FAD + L-Malate → FADH2 + Oxaloacetate in the cytosol. (S)-Malate:(acceptor) oxidoreductase (EC 1.1.5.4), encoded by k141_144_20.
- H+ + Oxaloacetate → CO2 + Pyruvate in the cytosol. Oxaloacetate decarboxylase (EC 1.1.1.38, 1.1.1.40, 4.1.1.3), encoded by k141_143_4 or k141_156_42.
- D-Lactate + NAD+ ⇌ H+ + NADH + Pyruvate in the cytosol. D-lactate dehydrogenase (EC 1.1.1.28), encoded by k141_179_3 or k141_265_4 or k141_37_9 or k141_69_18.
- CoA + Pyruvate → Acetyl-CoA + Formate in the cytosol. Pyruvate formate lyase (EC 2.3.1.54), encoded by k141_149_15 or k141_322_60 or k141_59_6 or (k141_127_55 and k141_127_56) or (k141_149_15 and k141_149_16) or (k141_149_16 and k141_6_56) or (k141_250_19 and k141_59_7) or (k141_322_60 and k141_59_7) or (k141_59_6 and k141_59_7) or (k141_6_56 and k141_6_57) or (k141_322_60 and k141_59_6 and k141_59_7).
- CoA + Flavodoxin (oxidized) - obsolete + H+ + Pyruvate → Acetyl-CoA + CO2 + Flavodoxin (reduced) - obsolete in the cytosol. Pyruvate flavodoxin oxidoreductase (EC 1.2.7.-, 1.2.7.1), encoded by (k141_139_30 and k141_265_7) or (k141_265_7 and k141_338_12).
- Reduced glutathione + D-Lactaldehyde + NAD+ ⇌ H+ + (R)-S-Lactoylglutathione + NADH in the cytosol. D-Lactaldehyde NAD+ oxidoreductase (glutathione-formylating), encoded by k141_282_15.
- 2 Ferricytochrome c C42H52FeN8O6S2 + L-Lactate → 2 Ferrocytochrome c C42H53FeN8O6S2 + Pyruvate in the cytosol. L LACD, encoded by k141_290_58.
- ATP [cytosol] + H2O [cytosol] + Sodium [cytosol] → ADP [cytosol] + H+ [cytosol] + Sodium [extracellular space] + Phosphate [cytosol]. Sodium transport out via ABC system (EC 3.6.3.15, 3.6.3.7), encoded by k141_91_152.
- Acetaldehyde + H+ + NADH ⇌ Ethanol + NAD+ in the cytosol. Alcohol dehydrogenase  reverse rxn  acetaldehyde   ethanol (EC 1.1.1.1, 1.1.1.71), encoded by k141_158_22 or k141_162_10 or k141_281_11 or k141_282_15 or k141_322_24 or k141_76_5 or k141_94_22.
- Ethanol + NAD+ ⇌ Acetaldehyde + H+ + NADH in the cytosol. Alcohol dehydrogenase (ethanol) (EC 1.1.1.1, 1.1.1.71), encoded by k141_149_3 or k141_159_14 or k141_162_10 or k141_281_11 or k141_282_15 or k141_320_41.